Atrazine degradation - Pseudomonas ogarae F113
KEGG pathway pfe00791
Organism: Pseudomonas ogarae F113 (Prokaryotes > Bacteria > other Gammaproteobacteria > Pseudomonas)
Derived from the reference map by orthology, which does not show that the pathway is active here.
Class: Metabolism > Xenobiotics biodegradation and metabolism

Reactions:
- Urea => CO2. Urea + H2O <=> CO2 + 2 Ammonia (R00131, EC 3.5.1.5). Catalysed by urease subunit alpha: ureC (PSF113_0617); urease subunit beta: PSF113_0618; urease subunit gamma: ureG2 (PSF113_0621).
- Urea => Urea-1-carboxylate. ATP + Urea + HCO3- <=> ADP + Orthophosphate + Urea-1-carboxylate (R00774, EC 6.3.4.6). Catalysed by urea/guanidine carboxylase: uahA (PSF113_1393).
- Urea-1-carboxylate => CO2. Urea-1-carboxylate + H2O <=> 2 CO2 + 2 Ammonia (R00005, EC 3.5.1.54). Catalysed by allophanate hydrolase: PSF113_1392.
- Urea => HCO3-. Urea + 2 H2O <=> HCO3- + 2 Ammonia (R13420, EC 3.5.1.5). Catalysed by urease subunit alpha: ureC; urease subunit beta: PSF113_0618; urease subunit gamma: ureG2.
- ATP + Guanidine + HCO3- <=> ADP + Orthophosphate + Carboxyguanidine (R13626, EC 6.3.4.26). Catalysed by urea/guanidine carboxylase: uahA.
- Carboxyguanidine + H2O <=> Urea-1-carboxylate + Ammonia (R13628, EC 3.5.1.140). Catalysed by carboxyguanidine deiminase: PSF113_1395; carboxyguanidine deiminase: PSF113_1394.
